One subsystem of Generated by homology with MetaCyc database (JunGeng/Microbiota-D3), a genome-scale metabolic model of Bacteroides fragilis YCH46: 3 reactions and 4 genes.

1. glucose-6-phosphate dehydrogenase;glucose-6-phosphate 1-dehydrogenase;NADP+-dependent glucose-6-phosphate dehydrogenase, EC 1.1.1.49
   D-glucose-6-phosphate + NADP+ -> 6-phospho D-glucono-1,5-lactone + NADPH + H+  (system)
   Genes: YP_099136.1

2. 6-phosphogluconolactonase, EC 3.1.1.31
   6-phospho D-glucono-1,5-lactone + H2O -> D-gluconate 6-phosphate + H+  (system)
   Genes: YP_098410.1 or YP_099137.1

3. phosphohexose isomerase;phosphoglucose isomerase;glucose-6-phosphate isomerase;Glucose-6-phosphate isomerase;glucose 6-phosphate isomerase, EC 5.3.1.9
   D-glucose-6-phosphate <-> beta-D-fructofuranose 6-phosphate  (system)
   Genes: YP_101088.1

Subsystem: formaldehyde oxidation I